A KEGG organism pathway
Organism: Varanus komodoensis (Komodo dragon) (Eukaryotes > Animals > Reptiles > Squamata) (part 13 of 14)
Genes are placed on KEGG's reference pathway by orthology. The organism may not use every step.

Further reactions:
* 1-(1-Alkenyl)-sn-glycero-3-phosphoethanolamine <=> sn-Glycero-3-phosphoethanolamine. 1-(1-Alkenyl)-sn-glycero-3-phosphoethanolamine + H2O <=> Aldehyde + sn-Glycero-3-phosphoethanolamine (R03415, EC 3.3.2.2). Catalysed by alkenylglycerophosphocholine hydrolase: TMEM86A (123021378), TMEM86B (123032088).
* N6,N6,N6-Trimethyl-L-lysine <=> (3S)-3-Hydroxy-N6,N6,N6-trimethyl-L-lysine. N6,N6,N6-Trimethyl-L-lysine + 2-Oxoglutarate + Oxygen <=> (3S)-3-Hydroxy-N6,N6,N6-trimethyl-L-lysine + Succinate + CO2 (R03451, EC 1.14.11.8). Catalysed by trimethyllysine dioxygenase: TMLHE (123022046).
* 1D-myo-Inositol 3,4,5,6-tetrakisphosphate <=> 1D-myo-Inositol 1,3,4,5,6-pentakisphosphate. ATP + 1D-myo-Inositol 3,4,5,6-tetrakisphosphate <=> ADP + 1D-myo-Inositol 1,3,4,5,6-pentakisphosphate (R03479, EC 2.7.1.134). Catalysed by inositol-1,3,4-trisphosphate 5/6-kinase / inositol-tetrakisphosphate 1-kinase: ITPK1.
* Phylloquinone <=> Vitamin K1 epoxide. Phylloquinone + Oxidized dithiothreitol + H2O <=> Vitamin K1 epoxide + Dithiothreitol (R03511, EC 1.17.4.4). Catalysed by vitamin-K-epoxide reductase (warfarin-sensitive): VKORC1 (123019596), VKORC1L1 (123036705).
* Vitamin K1 epoxide <=> Phylloquinol. Gla protein + Vitamin K1 epoxide + H2O <=> Gla protein precursor + Phylloquinol + CO2 + Oxygen (R05144, EC 4.1.1.90). Catalysed by vitamin K-dependent gamma-carboxylase: GGCX (123016752).
* 2-Hydroxyglutarate <=> 2-Oxoglutarate. 2-Hydroxyglutarate + FAD <=> 2-Oxoglutarate + FADH2 (R03534, EC 1.1.99.2). Catalysed by 2-hydroxyglutarate dehydrogenase: L2HGDH (123026580).
* Carbamate <=> Carbamoyl phosphate. ATP + Carbamate <=> ADP + Carbamoyl phosphate (R01395, EC 6.3.5.5). Catalysed by carbamoyl-phosphate synthase / aspartate carbamoyltransferase / dihydroorotase: CAD.
* L-Selenocysteine <=> L-Alanine + Hydrogen selenide. L-Selenocysteine + Reduced acceptor <=> Hydrogen selenide + L-Alanine + Acceptor (R03599, EC 4.4.1.16). Catalysed by selenocysteine lyase: SCLY (123025962).
* Hydrogen selenide <=> Selenophosphoric acid. ATP + Hydrogen selenide + H2O <=> AMP + Selenophosphoric acid + Orthophosphate (R03595, EC 2.7.9.3). Catalysed by selenide, water dikinase: SEPHS1 (123020001), 123030005.
* Selenophosphoric acid <=> L-Selenocysteinyl-tRNA(Sec). O-Phosphoseryl-tRNA(Sec) + Selenophosphoric acid + H2O <=> L-Selenocysteinyl-tRNA(Sec) + 2 Orthophosphate (R08224, EC 2.9.1.2). Catalysed by O-phospho-L-seryl-tRNASec:L-selenocysteinyl-tRNA synthase: SEPSECS (123017093).
* Linoleate <=> Phosphatidylcholine. Phosphatidylcholine + H2O <=> 1-Acyl-sn-glycero-3-phosphocholine + Linoleate (R07064, EC 3.1.1.4). Catalysed by secretory phospholipase A2: PLA2G12B, PLA2G12A, PLA2G10, 123025419, PLA2G1B, 123030949, 123032793, 123034721, 123034725, 123034728; phospholipase B1, membrane-associated: PLB1; cytosolic phospholipase A2: 123026284, 123026285, 123026286, 123026289, 123026290, 123026292, 123026293, 123026366, PLA2G4F, 123026807, 123026808, PLA2G4A, 123030607, PLA2G4C; HRAS-like suppressor 3: 123032561, 123032562, 123032563, 123032564.
* Glutaminyl-tRNA <=> L-Glutamine. ATP + L-Glutamine + tRNA(Gln) <=> AMP + Diphosphate + Glutaminyl-tRNA (R03652, EC 6.1.1.18). Catalysed by glutaminyl-tRNA synthetase: QARS1 (123034571).
* L-Dopachrome <=> 5,6-Dihydroxyindole-2-carboxylate (R03673, EC 5.3.3.12). Catalysed by dopachrome tautomerase: DCT (123027223).
* 5,6-Dihydroxyindole-2-carboxylate <=> 5,6-Indolequinone-2-carboxylic acid. 2 5,6-Dihydroxyindole-2-carboxylate + Oxygen <=> 2 5,6-Indolequinone-2-carboxylic acid + 2 H2O (R08965, EC 1.14.18.-). Catalysed by tyrosinase-related protein 1: TYRP1 (123031473).
* 5,6-Dihydroxyindole <=> Indole-5,6-quinone. 2 5,6-Dihydroxyindole + Oxygen <=> 2 Indole-5,6-quinone + 2 H2O (R04884, EC 1.14.18.1). Catalysed by tyrosinase: TYR.
* 2-Dehydro-3-deoxy-L-fuconate <=> L-Fuconate. L-Fuconate <=> 2-Dehydro-3-deoxy-L-fuconate + H2O (R03688, EC 4.2.1.68). Catalysed by L-fuconate dehydratase: ENOSF1 (123020375).
* Aminoacetone <=> Methylglyoxal. Aminoacetone + H2O + Oxygen <=> Methylglyoxal + Ammonia + Hydrogen peroxide (R02529, EC 1.4.3.21, 1.4.3.4). Catalysed by monoamine oxidase: 123029233, 123029302; primary-amine oxidase: 123017373, AOC3, 123024704.
* Linoleoyl-CoA <=> gamma-Linolenoyl-CoA. Linoleoyl-CoA + 2 Ferrocytochrome b5 + Oxygen + 2 H+ <=> gamma-Linolenoyl-CoA + 2 Ferricytochrome b5 + 2 H2O (R03814, EC 1.14.19.3). Catalysed by acyl-CoA 6-desaturase (Delta-6 desaturase): 123021211.
* Phylloquinone <=> Phylloquinol. Phylloquinone + NADH + H+ <=> Phylloquinol + NAD+ (R03816, EC 1.6.5.2). Catalysed by NAD(P)H dehydrogenase (quinone): NQO1.
* Tryparedoxin <=> Tryparedoxin disulfide. 2'-Deoxyribonucleoside diphosphate + Tryparedoxin disulfide + H2O <=> Ribonucleoside diphosphate + Tryparedoxin (R08363, EC 1.17.4.1). Catalysed by ribonucleoside-diphosphate reductase subunit M1: RRM1; ribonucleoside-diphosphate reductase subunit M2: RRM2, RRM2B.
* Protein lysine <=> Protein N6-methyl-L-lysine. Protein lysine + S-Adenosyl-L-methionine <=> Protein N6-methyl-L-lysine + S-Adenosyl-L-homocysteine (R03875, EC 2.1.1.354, 2.1.1.355, 2.1.1.356, 2.1.1.357, 2.1.1.359, 2.1.1.360, 2.1.1.361, 2.1.1.364, 2.1.1.367, 2.1.1.370, 2.1.1.371, 2.1.1.60). Catalysed by [histone H3]-lysine9 N-methyltransferase (ecotropic virus integration site 1 protein): MECOM (123025609); [histone H3]-lysine4 N-trimethyltransferase ASH1L: ASH1L (123032623); [histone H3]-lysine4 N-trimethyltransferase MLL1: KMT2A (123020231); [histone H3]-lysine4 N-trimethyltransferase MLL2: KMT2D (123033085); [histone H3]-lysine4 N-trimethyltransferase MLL3: KMT2C (123020648); [histone H3]-lysine4 N-trimethyltransferase MLL5: KMT2E (123019961); [histone H3]-lysine9 N-trimethyltransferase SUV39H: SUV39H1 (123023976); [histone H3]-lysine9 N-trimethyltransferase EHMT: EHMT2 (123017991), EHMT1 (123028253); [histone H3]-lysine4 N-trimethyltransferase SETD1: SETD1A (123019576), SETD1B (123028714); [histone H3]-lysine36 N-trimethyltransferase: SETD2 (123020920); [histone H3]-lysine36 N-dimethyltransferase NSD2: NSD2 (123032410); [histone H3]-lysine4 N-dimethyltransferase / [histone H3]-lysine27 N-dimethyltransferase: NSD3 (123027006); [histone H3]-lysine4/36 N-trimethyltransferase SMYD: SMYD3 (123017779), SMYD2 (123020948), SMYD1 (123031891); [histone H3]-lysine79 N-trimethyltransferase: DOT1L (123035334); [histone H4]-lysine20 N-methyltransferase SETD8: KMT5A (123028707); [histone H3]-lysine27 N-trimethyltransferase EZH2: EZH2 (123035557); [histone H3]-lysine4 N-methyltransferase: SETD7 (123023767); [histone H3]-lysine9 N-trimethyltransferase PRDM2: PRDM2 (123034699); [histone H3]-lysine36 N-dimethyltransferase SETMAR: 123034612; [histone H3]-lysine4 N-trimethyltransferase MLL4: KMT2B (123025799); [histone H3]-lysine36 N-dimethyltransferase NSD1: NSD1 (123033959); [histone H3]-lysine27 N-trimethyltransferase EZH1: EZH1 (123031879); [histone H3]-lysine9 N-trimethyltransferase SETDB2: 123030900; calmodulin-lysine N-methyltransferase: CAMKMT (123022921); [histone H4]-lysine20 N-methyltransferase PRDM6: PRDM6 (123031474); [histone H3]-lysine4 N-trimethyltransferase PRDM7/9: 123026063; [histone H3]-lysine9 N-methyltransferase: PRDM16 (123031048).
* Protein N6-methyl-L-lysine <=> Protein N6,N6-dimethyl-L-lysine. S-Adenosyl-L-methionine + Protein N6-methyl-L-lysine <=> S-Adenosyl-L-homocysteine + Protein N6,N6-dimethyl-L-lysine (R04866, EC 2.1.1.354, 2.1.1.355, 2.1.1.356, 2.1.1.357, 2.1.1.359, 2.1.1.360, 2.1.1.362, 2.1.1.370, 2.1.1.371, 2.1.1.60). Catalysed by [histone H3]-lysine4 N-trimethyltransferase ASH1L: ASH1L; [histone H3]-lysine4 N-trimethyltransferase MLL1: KMT2A; [histone H3]-lysine4 N-trimethyltransferase MLL2: KMT2D; [histone H3]-lysine4 N-trimethyltransferase MLL3: KMT2C; [histone H3]-lysine4 N-trimethyltransferase MLL5: KMT2E; [histone H3]-lysine9 N-trimethyltransferase SUV39H: SUV39H1; [histone H3]-lysine9 N-trimethyltransferase EHMT: EHMT2, EHMT1; [histone H3]-lysine4 N-trimethyltransferase SETD1: SETD1A, SETD1B; [histone H3]-lysine36 N-trimethyltransferase: SETD2; [histone H3]-lysine36 N-dimethyltransferase NSD2: NSD2; [histone H3]-lysine4 N-dimethyltransferase / [histone H3]-lysine27 N-dimethyltransferase: NSD3; [histone H3]-lysine4/36 N-trimethyltransferase SMYD: SMYD3, SMYD2, SMYD1; [histone H3]-lysine79 N-trimethyltransferase: DOT1L; [histone H4]-N-methyl-L-lysine20 N-methyltransferase: KMT5B (123021166), KMT5C (123032305); [histone H3]-lysine27 N-trimethyltransferase EZH2: EZH2; [histone H3]-lysine9 N-trimethyltransferase PRDM2: PRDM2; [histone H3]-lysine36 N-dimethyltransferase SETMAR: 123034612; [histone H3]-lysine4 N-trimethyltransferase MLL4: KMT2B; [histone H3]-lysine36 N-dimethyltransferase NSD1: NSD1; [histone H3]-lysine27 N-trimethyltransferase EZH1: EZH1; [histone H3]-lysine9 N-trimethyltransferase SETDB2: 123030900; calmodulin-lysine N-methyltransferase: CAMKMT; [histone H3]-lysine4 N-trimethyltransferase PRDM7/9: 123026063.
* Protein N6,N6-dimethyl-L-lysine <=> Protein N6,N6,N6-trimethyl-L-lysine. S-Adenosyl-L-methionine + Protein N6,N6-dimethyl-L-lysine <=> S-Adenosyl-L-homocysteine + Protein N6,N6,N6-trimethyl-L-lysine (R04867, EC 2.1.1.354, 2.1.1.355, 2.1.1.356, 2.1.1.359, 2.1.1.360, 2.1.1.366, 2.1.1.60). Catalysed by [histone H3]-lysine4 N-trimethyltransferase ASH1L: ASH1L; [histone H3]-lysine4 N-trimethyltransferase MLL1: KMT2A; [histone H3]-lysine4 N-trimethyltransferase MLL2: KMT2D; [histone H3]-lysine4 N-trimethyltransferase MLL3: KMT2C; [histone H3]-lysine4 N-trimethyltransferase MLL5: KMT2E; [histone H3]-lysine9 N-trimethyltransferase SUV39H: SUV39H1; [histone H3]-lysine9 N-trimethyltransferase EHMT: EHMT2, EHMT1; [histone H3]-N6,N6-dimethyl-lysine9 N-methyltransferase: SETDB1 (123032928); [histone H3]-lysine4 N-trimethyltransferase SETD1: SETD1A, SETD1B; [histone H3]-lysine36 N-trimethyltransferase: SETD2; [histone H3]-lysine36 N-dimethyltransferase NSD2: NSD2; [histone H3]-lysine4 N-dimethyltransferase / [histone H3]-lysine27 N-dimethyltransferase: NSD3; [histone H3]-lysine4/36 N-trimethyltransferase SMYD: SMYD3, SMYD2, SMYD1; [histone H3]-lysine79 N-trimethyltransferase: DOT1L; [histone H3]-lysine27 N-trimethyltransferase EZH2: EZH2; [histone H3]-lysine9 N-trimethyltransferase PRDM2: PRDM2; [histone H3]-lysine4 N-trimethyltransferase MLL4: KMT2B; [histone H3]-lysine36 N-dimethyltransferase NSD1: NSD1; [histone H3]-lysine27 N-trimethyltransferase EZH1: EZH1; [histone H3]-lysine9 N-trimethyltransferase SETDB2: 123030900; calmodulin-lysine N-methyltransferase: CAMKMT; [histone H3]-lysine4 N-trimethyltransferase PRDM7/9: 123026063.
* Glutaminyl-tRNA <=> L-Glutamyl-tRNA(Gln). Glutaminyl-tRNA + L-Glutamate + Orthophosphate + ADP <=> L-Glutamyl-tRNA(Gln) + L-Glutamine + ATP + H2O (R03905, EC 6.3.5.7). Catalysed by aspartyl-tRNA(Asn)/glutamyl-tRNA(Gln) amidotransferase subunit A: QRSL1 (123021843); aspartyl-tRNA(Asn)/glutamyl-tRNA(Gln) amidotransferase subunit B: GATB (123023805); aspartyl-tRNA(Asn)/glutamyl-tRNA(Gln) amidotransferase subunit C: GATC (123030436).
* Chondroitin <=> Dermatan (R04104, EC 5.1.3.19). Catalysed by chondroitin-glucuronate 5-epimerase: DSE (123021381), DSEL (123021593).
* 3-Hydroxyisovaleryl-CoA <=> 3-Methylcrotonyl-CoA. 3-Hydroxyisovaleryl-CoA <=> 3-Methylcrotonyl-CoA + H2O (R04137, EC 4.2.1.17). Catalysed by enoyl-CoA hydratase: ECHS1; enoyl-CoA hydratase / 3-hydroxyacyl-CoA dehydrogenase / 3,2-trans-enoyl-CoA isomerase: EHHADH; enoyl-CoA hydratase / long-chain 3-hydroxyacyl-CoA dehydrogenase: HADHA.
* 2-Acyl-1-alkyl-sn-glycero-3-phosphate <=> 1-Alkyl-2-acylglycerol. 2-Acyl-1-alkyl-sn-glycero-3-phosphate + H2O <=> 1-Alkyl-2-acylglycerol + Orthophosphate (R04162, EC 3.1.3.4). Catalysed by phospholipid phosphatase: PLPP3, 123030044, PLPP1, PLPP2.
* Globoside <=> alpha-D-Galactosyl-(1->4)-beta-D-galactosyl-(1->4)-beta-D-glucosyl-(1<->1)-ceramide. alpha-D-Galactosyl-(1->4)-beta-D-galactosyl-(1->4)-beta-D-glucosyl-(1<->1)-ceramide + N-Acetyl-D-galactosamine <=> Globoside + H2O (R04184, EC 3.2.1.52). Catalysed by hexosaminidase: HEXB, HEXA.
* alpha-D-Galactosyl-(1->4)-beta-D-galactosyl-(1->4)-beta-D-glucosyl-(1<->1)-ceramide <=> Lactosylceramide. alpha-D-Galactosyl-(1->4)-beta-D-galactosyl-(1->4)-beta-D-glucosyl-(1<->1)-ceramide + H2O <=> D-Galactose + Lactosylceramide (R03618, EC 3.2.1.22). Catalysed by alpha-galactosidase: GLA.
* (2S,3S)-3-Hydroxy-2-methylbutanoyl-CoA <=> 2-Methylacetoacetyl-CoA. (2S,3S)-3-Hydroxy-2-methylbutanoyl-CoA + NAD+ <=> 2-Methylacetoacetyl-CoA + NADH + H+ (R04203, EC 1.1.1.178, 1.1.1.35). Catalysed by 3-hydroxyacyl-CoA dehydrogenase: HADH; enoyl-CoA hydratase / 3-hydroxyacyl-CoA dehydrogenase / 3,2-trans-enoyl-CoA isomerase: EHHADH; 3-hydroxyacyl-CoA dehydrogenase / 3-hydroxy-2-methylbutyryl-CoA dehydrogenase: HSD17B10 (123030114).
* (2S,3S)-3-Hydroxy-2-methylbutanoyl-CoA <=> 2-Methylbut-2-enoyl-CoA. (2S,3S)-3-Hydroxy-2-methylbutanoyl-CoA <=> 2-Methylbut-2-enoyl-CoA + H2O (R04204, EC 4.2.1.17). Catalysed by enoyl-CoA hydratase: ECHS1; enoyl-CoA hydratase / 3-hydroxyacyl-CoA dehydrogenase / 3,2-trans-enoyl-CoA isomerase: EHHADH; enoyl-CoA hydratase / long-chain 3-hydroxyacyl-CoA dehydrogenase: HADHA.
* 2-Methylbut-2-enoyl-CoA <=> (S)-2-Methylbutanoyl-CoA. (S)-2-Methylbutanoyl-CoA + Acceptor <=> 2-Methylbut-2-enoyl-CoA + Reduced acceptor (R03172, EC 1.3.8.1, 1.3.8.5, 1.3.8.7). Catalysed by butyryl-CoA dehydrogenase: ACADS; acyl-CoA dehydrogenase: ACADM; short-chain 2-methylacyl-CoA dehydrogenase: ACADSB.
* 2-Aminoethylphosphonate <=> CMP-2-aminoethylphosphonate. CTP + 2-Aminoethylphosphonate <=> Diphosphate + CMP-2-aminoethylphosphonate (R04247, EC 2.7.7.14). Catalysed by ethanolamine-phosphate cytidylyltransferase: PCYT2.
* CMP-2-aminoethylphosphonate <=> Diacylglyceryl-2-aminoethylphosphonate. CMP-2-aminoethylphosphonate + 1,2-Diacyl-sn-glycerol <=> CMP + Diacylglyceryl-2-aminoethylphosphonate (R04920, EC 2.7.8.1). Catalysed by ethanolaminephosphotransferase: SELENOI; choline/ethanolamine phosphotransferase: CEPT1.
* trans-3-Hydroxy-L-proline <=> 1-Pyrroline-2-carboxylate. trans-3-Hydroxy-L-proline <=> 1-Pyrroline-2-carboxylate + H2O (R04374, EC 4.2.1.77). Catalysed by trans-L-3-hydroxyproline dehydratase: L3HYPDH (123026717).
* 1-(1-Alkenyl)-sn-glycero-3-phosphoethanolamine <=> O-1-Alk-1-enyl-2-acyl-sn-glycero-3-phosphoethanolamine. Acyl-CoA + 1-(1-Alkenyl)-sn-glycero-3-phosphoethanolamine <=> CoA + O-1-Alk-1-enyl-2-acyl-sn-glycero-3-phosphoethanolamine (R04413, EC 2.3.1.121). Catalysed by lysophospholipid acyltransferase: LPCAT4.
* O-1-Alk-1-enyl-2-acyl-sn-glycero-3-phosphoethanolamine <=> 1-Alkyl-2-acylglycerophosphoethanolamine. 1-Alkyl-2-acylglycerophosphoethanolamine + 2 Ferrocytochrome b5 + Oxygen + 2 H+ <=> O-1-Alk-1-enyl-2-acyl-sn-glycero-3-phosphoethanolamine + 2 Ferricytochrome b5 + 2 H2O (R04571, EC 1.14.19.77). Catalysed by plasmanylethanolamine desaturase: 123028509.
* O-1-Alk-1-enyl-2-acyl-sn-glycero-3-phosphoethanolamine <=> 1-Alkenyl-2-acylglycerol. O-1-Alk-1-enyl-2-acyl-sn-glycero-3-phosphoethanolamine + CMP <=> 1-Alkenyl-2-acylglycerol + CDP-ethanolamine (R07384, EC 2.7.8.1). Catalysed by ethanolaminephosphotransferase: SELENOI; choline/ethanolamine phosphotransferase: CEPT1.
* O-1-Alk-1-enyl-2-acyl-sn-glycero-3-phosphoethanolamine <=> 2-Acyl-1-(1-alkenyl)-sn-glycero-3-phosphate. O-1-Alk-1-enyl-2-acyl-sn-glycero-3-phosphoethanolamine + H2O <=> 2-Acyl-1-(1-alkenyl)-sn-glycero-3-phosphate + Ethanolamine (R07385, EC 3.1.4.4). Catalysed by phospholipase D1/2: PLD2, PLD1; phospholipase D3/4: PLD3, PLD4, 123032527.
* Phosphatidylinositol-3,4,5-trisphosphate <=> 1-Phosphatidyl-D-myo-inositol 4,5-bisphosphate. Phosphatidylinositol-3,4,5-trisphosphate + H2O <=> 1-Phosphatidyl-D-myo-inositol 4,5-bisphosphate + Orthophosphate (R04513, EC 3.1.3.67). Catalysed by phosphatidylinositol-3,4,5-trisphosphate 3-phosphatase and dual-specificity protein phosphatase PTEN: PTEN.
* Phosphatidylinositol-3,4,5-trisphosphate <=> 1-Phosphatidyl-D-myo-inositol 4,5-bisphosphate. ATP + 1-Phosphatidyl-D-myo-inositol 4,5-bisphosphate <=> ADP + Phosphatidylinositol-3,4,5-trisphosphate (R04545, EC 2.7.1.153). Catalysed by phosphatidylinositol-4,5-bisphosphate 3-kinase catalytic subunit alpha/beta/delta: 123016619, PIK3CB (123024863), PIK3CA (123025684), PIK3CD (123031035); phosphatidylinositol-4,5-bisphosphate 3-kinase catalytic subunit gamma: PIK3CG (123020012).
* D-Galactosyl-N-acetyl-D-galactosaminyl-(N-acetylneuraminyl)-D-galactosyl-D-glucosylceramide <=> N-Acetyl-D-galactosaminyl-(N-acetylneuraminyl)-D-galactosyl-D-glucosylceramide. D-Galactosyl-N-acetyl-D-galactosaminyl-(N-acetylneuraminyl)-D-galactosyl-D-glucosylceramide + H2O <=> N-Acetyl-D-galactosaminyl-(N-acetylneuraminyl)-D-galactosyl-D-glucosylceramide + D-Galactose (R04633, EC 3.2.1.23). Catalysed by beta-galactosidase: GLB1.
* N-Acetyl-D-galactosaminyl-(N-acetylneuraminyl)-D-galactosyl-D-glucosylceramide <=> GM3. N-Acetyl-D-galactosaminyl-(N-acetylneuraminyl)-D-galactosyl-D-glucosylceramide + H2O <=> GM3 + N-Acetyl-D-galactosamine (R04586, EC 3.2.1.52). Catalysed by hexosaminidase: HEXB, HEXA.
* GM3 <=> Lactosylceramide. Lactosylceramide + N-Acetylneuraminate <=> GM3 + H2O (R03491, EC 3.2.1.18). Catalysed by sialidase-1: NEU1; sialidase-2/3/4: 123016842, NEU4, 123033553, 123033576.
* 17alpha,21-Dihydroxy-5beta-pregnane-3,11,20-trione <=> Cortisone. 17alpha,21-Dihydroxy-5beta-pregnane-3,11,20-trione + NADP+ <=> Cortisone + NADPH + H+ (R02893, EC 1.3.1.3). Catalysed by 3-oxo-5-beta-steroid 4-dehydrogenase: AKR1D1.
* Dihydrocortisol <=> Cortisol. Dihydrocortisol + NADP+ <=> Cortisol + NADPH + H+ (R02841, EC 1.3.1.3). Catalysed by 3-oxo-5-beta-steroid 4-dehydrogenase: AKR1D1.
* 21-Deoxycortisol <=> 11beta-Hydroxyprogesterone. 21-Deoxycortisol + [Oxidized NADPH---hemoprotein reductase] + H2O <=> 11beta-Hydroxyprogesterone + [Reduced NADPH---hemoprotein reductase] + Oxygen (R04852, EC 1.14.14.19). Catalysed by steroid 17alpha-monooxygenase / 17alpha-hydroxyprogesterone deacetylase: 123024050.
* 5-Hydroxyindoleacetaldehyde <=> 5-Hydroxyindoleacetate. 5-Hydroxyindoleacetaldehyde + NAD+ + H2O <=> 5-Hydroxyindoleacetate + H+ + NADH (R04903, EC 1.2.1.3). Catalysed by aldehyde dehydrogenase (NAD+): ALDH3A2, ALDH2, ALDH16A1; aldehyde dehydrogenase family 9 member A1: ALDH9A1; aldehyde dehydrogenase family 7 member A1: ALDH7A1.
* 5-Hydroxyindoleacetaldehyde <=> 5-Hydroxyindoleacetate. 5-Hydroxyindoleacetaldehyde + Oxygen + H2O <=> 5-Hydroxyindoleacetate + Hydrogen peroxide (R04904, EC 1.2.3.1). Catalysed by aldehyde oxidase: AOX1, 123024423.
* 5-Hydroxykynurenamine <=> 4,6-Dihydroxyquinoline. 5-Hydroxykynurenamine + H2O + Oxygen <=> 4,6-Dihydroxyquinoline + Ammonia + Hydrogen peroxide + H2O (R04908, EC 1.4.3.4). Catalysed by monoamine oxidase: 123029233, 123029302.
* 5-Hydroxykynurenamine <=> 5-Hydroxykynurenine. 5-Hydroxykynurenamine + CO2 <=> 5-Hydroxykynurenine (R04909, EC 4.1.1.28). Catalysed by aromatic-L-amino-acid/L-tryptophan decarboxylase: DDC.
* Se-Methyl-L-selenocysteine <=> Methaneselenol. Se-Methyl-L-selenocysteine + H2O <=> Pyruvate + Ammonia + Methaneselenol (R09366, EC 4.4.1.1, 4.4.1.13). Catalysed by kynurenine---oxoglutarate transaminase / cysteine-S-conjugate beta-lyase / glutamine---phenylpyruvate transaminase: KYAT3, KYAT1; cystathionine gamma-lyase: CTH.
* L-Selenocystathionine <=> Selenohomocysteine. L-Selenocystathionine + H2O <=> Selenohomocysteine + Ammonia + Pyruvate (R04941, EC 4.4.1.13). Catalysed by kynurenine---oxoglutarate transaminase / cysteine-S-conjugate beta-lyase / glutamine---phenylpyruvate transaminase: KYAT3, KYAT1.
* Selenohomocysteine <=> L-Selenomethionine. Selenohomocysteine + 5-Methyltetrahydropteroyltri-L-glutamate <=> L-Selenomethionine + Tetrahydropteroyltri-L-glutamate (R09365, EC 2.1.1.13). Catalysed by 5-methyltetrahydrofolate--homocysteine methyltransferase: MTR.
* L-Selenomethionine <=> Methaneselenol. L-Selenomethionine + H2O <=> Methaneselenol + Ammonia + 2-Oxobutanoate (R04770, EC 4.4.1.1). Catalysed by cystathionine gamma-lyase: CTH.
* L-Selenomethionine <=> Selenomethionyl-tRNA(Met). ATP + L-Selenomethionine + tRNA(Met) <=> AMP + Diphosphate + Selenomethionyl-tRNA(Met) (R04773, EC 6.1.1.10). Catalysed by methionyl-tRNA synthetase: MARS2 (123021914), MARS1 (123029779).
* D-Urobilinogen <=> Bilirubin beta-diglucuronide. Bilirubin beta-diglucuronide + 2 H2O + 3 Reduced acceptor <=> D-Urobilinogen + 2 D-Glucuronate + 3 Acceptor (R04979, EC 3.2.1.31). Catalysed by beta-glucuronidase: GUSB.
* GA1 <=> GA2. GA1 + H2O <=> GA2 + D-Galactose (R05112, EC 3.2.1.23). Catalysed by beta-galactosidase: GLB1.
* GA2 <=> Lactosylceramide. GA2 + H2O <=> Lactosylceramide + N-Acetyl-D-galactosamine (R03492, EC 3.2.1.52). Catalysed by hexosaminidase: HEXB, HEXA.
* trans-3-Chloroacrylic acid <=> trans-3-Chloroallyl aldehyde. trans-3-Chloroallyl aldehyde + H2O <=> trans-3-Chloroacrylic acid + 2 H+ (R05237, EC 1.2.1.3). Catalysed by aldehyde dehydrogenase (NAD+): ALDH3A2, ALDH2, ALDH16A1.
* trans-3-Chloroallyl aldehyde <=> trans-3-Chloro-2-propene-1-ol. trans-3-Chloro-2-propene-1-ol + NAD+ <=> trans-3-Chloroallyl aldehyde + NADH + H+ (R05233, EC 1.1.1.1). Catalysed by S-(hydroxymethyl)glutathione dehydrogenase / alcohol dehydrogenase: 123022679.
* cis-3-Chloroacrylic acid <=> cis-3-Chloroallyl aldehyde. cis-3-Chloroallyl aldehyde + H2O <=> cis-3-Chloroacrylic acid + 2 H+ (R05238, EC 1.2.1.3). Catalysed by aldehyde dehydrogenase (NAD+): ALDH3A2, ALDH2, ALDH16A1.
* cis-3-Chloroallyl aldehyde <=> cis-3-Chloro-2-propene-1-ol. cis-3-Chloro-2-propene-1-ol + NAD+ <=> cis-3-Chloroallyl aldehyde + NADH + H+ (R05234, EC 1.1.1.1). Catalysed by S-(hydroxymethyl)glutathione dehydrogenase / alcohol dehydrogenase: 123022679.
* Chloroacetic acid <=> Chloroacetaldehyde. Chloroacetaldehyde + NAD+ + H2O <=> Chloroacetic acid + NADH + H+ (R05286, EC 1.2.1.3). Catalysed by aldehyde dehydrogenase (NAD+): ALDH3A2, ALDH2, ALDH16A1.
* Reduced riboflavin <=> Riboflavin. Reduced riboflavin + NADP+ <=> Riboflavin + NADPH + H+ (R05707, EC 1.5.1.30). Catalysed by biliverdin reductase / flavin reductase: BLVRB.
* 1-Phosphatidyl-1D-myo-inositol 3,5-bisphosphate <=> 1-Phosphatidyl-1D-myo-inositol 3-phosphate. ATP + 1-Phosphatidyl-1D-myo-inositol 3-phosphate <=> ADP + 1-Phosphatidyl-1D-myo-inositol 3,5-bisphosphate (R05802, EC 2.7.1.150). Catalysed by 1-phosphatidylinositol-3-phosphate 5-kinase: PIKFYVE (123024269).
* Sialyl-Tn antigen <=> Tn antigen. CMP-N-acetylneuraminate + Tn antigen <=> CMP + Sialyl-Tn antigen (R05911, EC 2.4.3.3). Catalysed by alpha-N-acetylgalactosaminide alpha-2,6-sialyltransferase (sialyltransferase 7A): ST6GALNAC1.
* GT1aalpha <=> GD1a. CMP-N-acetylneuraminate + GD1a <=> CMP + GT1aalpha (R05945). Catalysed by N-acetylgalactosaminide alpha-2,6-sialyltransferase (sialyltransferase 7F): ST6GALNAC6 (123028238).
* GQ1balpha <=> GT1b. CMP-N-acetylneuraminate + GT1b <=> CMP + GQ1balpha (R05951). Catalysed by N-acetylgalactosaminide alpha-2,6-sialyltransferase (sialyltransferase 7F): ST6GALNAC6.
* GD1a <=> GM1b. CMP-N-acetylneuraminate + GM1b <=> CMP + GD1a (R05959, EC 2.4.3.7). Catalysed by N-acetylgalactosaminide alpha-2,6-sialyltransferase (sialyltransferase 7C): ST6GALNAC3; N-acetylgalactosaminide alpha-2,6-sialyltransferase (sialyltransferase 7D): ST6GALNAC4; N-acetylgalactosaminide alpha-2,6-sialyltransferase (sialyltransferase 7E): ST6GALNAC5 (123028831); N-acetylgalactosaminide alpha-2,6-sialyltransferase (sialyltransferase 7F): ST6GALNAC6.
* Forssman antigen <=> Globoside. UDP-N-acetyl-D-galactosamine + Globoside <=> UDP + Forssman antigen (R05965, EC 2.4.1.88). Catalysed by globoside alpha-N-acetylgalactosaminyltransferase: GBGT1.
* Forssman antigen <=> Globoside. H2O + Forssman antigen <=> N-Acetyl-D-galactosamine + Globoside (R05966, EC 3.2.1.49). Catalysed by alpha-N-acetylgalactosaminidase: 123024956, NAGA (123036014).
* Globo-H <=> Galactosylgloboside. GDP-L-fucose + Galactosylgloboside <=> GDP + Globo-H (R05968, EC 2.4.1.69). Catalysed by galactoside 2-L-fucosyltransferase 1/2: FUT2.
* Sialyl-3-paragloboside <=> IV3NeuAc,III3Fuc-nLc4Cer. GDP-L-fucose + Sialyl-3-paragloboside <=> GDP + IV3NeuAc,III3Fuc-nLc4Cer (R06075, EC 2.4.1.65, 2.4.1.-). Catalysed by galactoside 3(4)-fucosyltransferase 3: 123017603, 123017617; galactoside alpha-1,3-fucosyltransferase 4: FUT4; galactoside alpha-1,3-fucosyltransferase 7: FUT7 (123028291).
* Fuc-Lc4Cer <=> Lc4Cer. GDP-L-fucose + Lc4Cer <=> GDP + Fuc-Lc4Cer (R06155, EC 2.4.1.65). Catalysed by galactoside 3(4)-fucosyltransferase 3: 123017603, 123017617.
* Type IA glycolipid <=> ALeb glycolipid. GDP-L-fucose + Type IA glycolipid <=> GDP + ALeb glycolipid (R06162, EC 2.4.1.65). Catalysed by galactoside 3(4)-fucosyltransferase 3: 123017603, 123017617.
* L-Allothreonine <=> Glycine. L-Allothreonine <=> Glycine + Acetaldehyde (R06171, EC 4.1.2.48). Catalysed by threonine aldolase: 123018099.
* Gal-TypeIIA glycolipid <=> Type IIIH glycolipid. GDP-L-fucose + Gal-TypeIIA glycolipid <=> GDP + Type IIIH glycolipid (R06031, EC 2.4.1.69). Catalysed by galactoside 2-L-fucosyltransferase 1/2: FUT2.
* 20-HETE <=> Arachidonate. Arachidonate + [Reduced NADPH---hemoprotein reductase] + Oxygen <=> 20-HETE + [Oxidized NADPH---hemoprotein reductase] + H2O (R07041, EC 1.14.14.80). Catalysed by long-chain fatty acid omega-monooxygenase: 123023105.
* 11H-14,15-EETA <=> 15(S)-HPETE. 15(S)-HPETE <=> 11H-14,15-EETA (R07043, EC 1.14.14.1). Catalysed by cytochrome P450 family 2 subfamily C: 123035026, 123035029; cytochrome P450 family 2 subfamily J: 123018898, 123019432, 123019440, 123019512, 123025295, 123025296, 123025297, 123025298, 123025301.
* 15(S)-HPETE <=> (15S)-15-Hydroxy-5,8,11-cis-13-trans-eicosatetraenoate. 2 Glutathione + 15(S)-HPETE <=> Glutathione disulfide + (15S)-15-Hydroxy-5,8,11-cis-13-trans-eicosatetraenoate + H2O (R07035, EC 1.11.1.12). Catalysed by phospholipid-hydroperoxide glutathione peroxidase: GPX4.
* 15(S)-HPETE <=> 15H-11,12-EETA (R07042, EC 1.14.14.1). Catalysed by cytochrome P450 family 2 subfamily C: 123035026, 123035029; cytochrome P450 family 2 subfamily J: 123018898, 123019432, 123019440, 123019512, 123025295, 123025296, 123025297, 123025298, 123025301.
* 15H-11,12-EETA <=> 11,12,15-THETA. 15H-11,12-EETA + H2O <=> 11,12,15-THETA (R07044, EC 1.14.14.1). Catalysed by cytochrome P450 family 2 subfamily J: 123018898, 123019432, 123019440, 123019512, 123025295, 123025296, 123025297, 123025298, 123025301.
* 11H-14,15-EETA <=> 11,14,15-THETA. 11H-14,15-EETA + H2O <=> 11,14,15-THETA (R07045, EC 1.14.14.1). Catalysed by cytochrome P450 family 2 subfamily J: 123018898, 123019432, 123019440, 123019512, 123025295, 123025296, 123025297, 123025298, 123025301.
* 19(S)-HETE <=> Arachidonate. Arachidonate + [Reduced NADPH---hemoprotein reductase] + Oxygen <=> 19(S)-HETE + [Oxidized NADPH---hemoprotein reductase] + H2O (R07046, EC 1.14.14.1, 1.14.14.80). Catalysed by cytochrome P450 family 2 subfamily J: 123018898, 123019432, 123019440, 123019512, 123025295, 123025296, 123025297, 123025298, 123025301; long-chain fatty acid omega-monooxygenase: 123023105.
* 9(10)-EpOME <=> Linoleate. Linoleate + Oxygen + NADPH + H+ <=> 9(10)-EpOME + NADP+ + H2O (R07055, EC 1.14.14.1). Catalysed by cytochrome P450 family 2 subfamily C: 123035026, 123035029; cytochrome P450 family 2 subfamily J: 123018898, 123019432, 123019440, 123019512, 123025295, 123025296, 123025297, 123025298, 123025301; cytochrome P450 family 3 subfamily A: 123025019, 123025020, 123025117.
* 12(13)-EpOME <=> Linoleate. Linoleate + Oxygen + NADPH + H+ <=> 12(13)-EpOME + NADP+ + H2O (R07056, EC 1.14.14.1). Catalysed by cytochrome P450 family 2 subfamily C: 123035026, 123035029; cytochrome P450 family 2 subfamily J: 123018898, 123019432, 123019440, 123019512, 123025295, 123025296, 123025297, 123025298, 123025301; cytochrome P450 family 3 subfamily A: 123025019, 123025020, 123025117.

Name of this pathway: Metabolic pathways - Varanus komodoensis (Komodo dragon)
KEGG pathway vko01100
